Cardiolipin Biosynthesis CL(a-13:0/i-18:0/i-24:0/i-22:0) (SMP0047511, PW048417)

Organism: Homo sapiens
Category: Disease

Description
Cardiolipin (CL) is an important component of the inner mitochondrial membrane where it constitutes about 20% of the total lipid composition. It is essential for the optimal function of numerous enzymes that are involved in mitochondrial energy metabolism. (Wikipedia) Cardiolipin biosynthesis occurs mainly in the mitochondria, but there also exists an alternative synthesis route for CDP-diacylglycerol that takes place in the endoplasmic reticulum. This second route may supplement this pathway. All membrane-localized enzymes are coloured dark green in the image. First, dihydroxyacetone phosphate (or glycerone phosphate) from glycolysis is used by the cytosolic enzyme glycerol-3-phosphate dehydrogenase [NAD(+)] to synthesize sn-glycerol 3-phosphate. Second, the mitochondrial outer membrane enzyme glycerol-3-phosphate acyltransferase esterifies an acyl-group to the sn-1 position of sn-glycerol 3-phosphate to form 1-acyl-sn-glycerol 3-phosphate (lysophosphatidic acid or LPA). Third, the enzyme 1-acyl-sn-glycerol-3-phosphate acyltransferase converts LPA into phosphatidic acid (PA or 1,2-diacyl-sn-glycerol 3-phosphate) by esterifying an acyl-group to the sn-2 position of the glycerol backbone. PA is then transferred to the inner mitochondrial membrane to continue cardiolipin synthesis. Fourth, magnesium-dependent phosphatidate cytidylyltransferase catalyzes the conversion of PA into CDP-diacylglycerol. Fifth, CDP-diacylglycerol--glycerol-3-phosphate 3-phosphatidyltransferase synthesizes phosphatidylglycerophosphate (PGP). Sixth, phosphatidylglycerophosphatase and protein-tyrosine phosphatase dephosphorylates PGP to form phosphatidylglycerol (PG). Last, cardiolipin synthase catalyzes the synthesis of cardiolipin by transferring a phosphatidyl group from a second CDP-diacylglycerol to PG. It requires a divalent metal cation cofactor. Newly synthesized cardiolipins undergo remodeling, a process carried out by the enzyme tafazzin. A mutated tafazzin gene disrupts this post-synthetic remodeling and causes Barth syndrome (BTHS), an X-linked human disease (PMID: 16973164). BTHS patients seem to lack acyl specificity and consequently, many potential cardiolipin species can exist (PMID: 16226238).

Proteins
Phosphatidate cytidylyltransferase 2 (CDS2, O95674); Cardiolipin synthase (CRLS1, Q9UJA2); CDP-diacylglycerol--glycerol-3-phosphate 3-phosphatidyltransferase, mitochondrial (PGS1, Q32NB8); Glycerol-3-phosphate acyltransferase 1, mitochondrial (GPAM, Q9HCL2); Glycerol-3-phosphate dehydrogenase [NAD(+)], cytoplasmic (GPD1, P21695); Phosphatidylglycerophosphatase and protein-tyrosine phosphatase 1 (PTPMT1, Q8WUK0); 1-acyl-sn-glycerol-3-phosphate acyltransferase epsilon (AGPAT5, Q9NUQ2)

Metabolites
Anteisotridecanoyl-CoA; CDP-DG(a-13:0/i-18:0); CDP-DG(i-24:0/i-22:0); CL(a-13:0/i-18:0/i-24:0/i-22:0); Coenzyme A; Cytidine monophosphate; Cytidine triphosphate; Dihydroxyacetone phosphate; Glycerol 3-phosphate; Hydrogen Ion; Isooctadecanoyl-CoA; LPA(a-13:0/0:0); NAD; NADH; PA(a-13:0/i-18:0); PG(a-13:0/i-18:0); PGP(a-13:0/i-18:0); Phosphate; Pyrophosphate; Water

Reactions
1. NADH + Dihydroxyacetone phosphate + Hydrogen Ion => NAD + Glycerol 3-phosphate; catalysed by Glycerol-3-phosphate dehydrogenase [NAD(+)], cytoplasmic (GPD1)
2. Anteisotridecanoyl-CoA + Glycerol 3-phosphate => Coenzyme A + LPA(a-13:0/0:0); catalysed by Glycerol-3-phosphate acyltransferase 1, mitochondrial (GPAM)
3. Isooctadecanoyl-CoA + LPA(a-13:0/0:0) => Coenzyme A + PA(a-13:0/i-18:0); catalysed by 1-acyl-sn-glycerol-3-phosphate acyltransferase epsilon (AGPAT5)
4. Cytidine triphosphate + PA(a-13:0/i-18:0) => CDP-DG(a-13:0/i-18:0) + Pyrophosphate; catalysed by Phosphatidate cytidylyltransferase 2 (CDS2); EC 2.7.7.41
5. CDP-DG(a-13:0/i-18:0) + Glycerol 3-phosphate => Cytidine monophosphate + PGP(a-13:0/i-18:0); catalysed by CDP-diacylglycerol--glycerol-3-phosphate 3-phosphatidyltransferase, mitochondrial (PGS1); EC 2.7.8.5
6. Water + PGP(a-13:0/i-18:0) => PG(a-13:0/i-18:0) + Phosphate; catalysed by Phosphatidylglycerophosphatase and protein-tyrosine phosphatase 1 (PTPMT1)
7. PG(a-13:0/i-18:0) + CDP-DG(i-24:0/i-22:0) => Cytidine monophosphate + CL(a-13:0/i-18:0/i-24:0/i-22:0); catalysed by Cardiolipin synthase (CRLS1)

Linked pathways
Glycolysis via Dihydroxyacetone phosphate

References
PMID 16678169, PMID 21173190, PMID 22409430, PMID 18238778, PMID 16460752, PMID 24549054, PMID 7772607, PMID 14702039, PMID 17974005